Amino sugar and nucleotide sugar metabolism in Escherichia coli O157:H7 str. EC4024
Subsystem of Escherichia_8 (cgj-tang/MAMBO_MCMC_run), a genome-scale metabolic model of Escherichia coli O157:H7 str. EC4024. It holds 19 reactions and 18 genes.
The model file names no subsystems; reactions are grouped by the subsystem or pathway that their identifiers have in BiGG, VMH, KEGG or MetaCyc, so a group may be only a fragment of its pathway.

reaction | equation | compartment | EC | gene rule | PMID
N Acetylneuraminate pyruvate lyase N acetyl D mannosamine forming | Neu5Ac <-> Pyruvate + N-Acetyl-D-mannosamine | cytosol_0 | 2.7.1.59, 4.1.3.3, 4.2.1.66 | (fig|444454.5.peg.3155) or (fig|444454.5.peg.3155) | -
ATP:N-acyl-D-mannosamine 6-phosphotransferase | ATP + N-Acetyl-D-mannosamine <-> ADP + H+ + N-Acetylmannosamine 6-phosphate | cytosol_0 | 2.7.1.60 | fig|444454.5.peg.3152 | -
N-Acetyl-D-glucosamine 6-phosphate 2-epimerase | N-Acetyl-D-glucosamine 6-phosphate <-> N-Acetylmannosamine 6-phosphate | cytosol_0 | 5.1.3.9 | fig|444454.5.peg.3153 | -
ATP:L-arabinose 1-phosphotransferase | ATP + L-Arabinose <-> ADP + H+ + beta-L-Arabinose 1-phosphate | cytosol_0 | 2.7.1.46 | fig|444454.5.peg.3930 | -
CDP-3,6-dideoxy-D-glucose 2-epimerase | CDPparatose <-> CDPtyvelose | cytosol_0 | 5.1.3.10 | fig|444454.5.peg.3806 | -
N-Acetyl-D-glucosamine 1-phosphate 1,6-phosphomutase | N-Acetyl-D-glucosamine 6-phosphate <-> N-Acetyl-D-glucosamine1-phosphate | cytosol_0 | 5.4.2.3 | fig|444454.5.peg.4442 | -
UTP:N-acetyl-alpha-D-glucosamine-1-phosphate uridylyltransferase | UTP + N-Acetyl-D-glucosamine1-phosphate <-> PPi + UDP-N-acetylglucosamine | cytosol_0 | 2.7.7.23 | ((fig|444454.5.peg.3760) and (fig|444454.5.peg.3760)) or (fig|444454.5.peg.3351) | -
UDP-N-acetyl-D-glucosamine 2-epimerase | H2O + UDP-N-acetylglucosamine -> UDP + N-Acetyl-D-mannosamine | cytosol_0 | 3.2.1.183, 5.1.3.14 | fig|444454.5.peg.3806 | -
UDP-N-acetyl-D-glucosamine 4-epimerase | UDP-N-acetylglucosamine <-> UDP-N-acetyl-D-galactosamine | cytosol_0 | 5.1.3.2, 5.1.3.7 | (fig|444454.5.peg.5282) or (fig|444454.5.peg.5282) | -
UDP-N-acetyl-D-glucosamine 2-epimerase | UDP-N-acetylglucosamine <-> UDP-N-acetyl-D-mannosamine | cytosol_0 | 5.1.3.14 | fig|444454.5.peg.3806 | -
UDP-N-acetyl-D-mannosamine:NAD+ 1-oxidoreductase | H2O + 2 NAD + UDP-N-acetyl-D-mannosamine <-> 2 NADH + 3 H+ + UDP-N-acetyl-D-mannosaminouronate | cytosol_0 | 1.1.1.-, 1.1.1.336 | fig|444454.5.peg.3807 | -
Phosphoenolpyruvate UDP N acetyl D glucosamine 1 carboxyvinyl transferase | UDP-N-acetylglucosamine + Phosphoenolpyruvate <-> Phosphate + UDP-N-acetylglucosamine enolpyruvate | cytosol_0 | 2.5.1.7 | fig|444454.5.peg.3123 | -
UDP-N-acetylmuramate:NADP+ oxidoreductase | NADP + UDP-MurNAc <-> NADPH + H+ + UDP-N-acetylglucosamine enolpyruvate | cytosol_0 | 1.1.1.158, 1.3.1.98 | fig|444454.5.peg.4006 | -
N-Acetyl-D-glucosamine-6-phosphate amidohydrolase | H2O + N-Acetyl-D-glucosamine 6-phosphate <-> Acetate + D-Glucosamine phosphate | cytosol_0 | 3.5.1.25 | fig|444454.5.peg.5197 | -
D glucosamine 6 phosphate aminohydrolase ketol isomerizing | H2O + D-Glucosamine phosphate -> NH3 + D-fructose-6-phosphate | cytosol_0 | 3.5.99.6 | fig|444454.5.peg.5198 | -
ATP D glucosamine 6 phosphotransferase | ATP + GLUM <-> ADP + H+ + D-Glucosamine phosphate | cytosol_0 | 2.7.1.1, 2.7.1.8 | fig|444454.5.peg.1979 | -
D-Glucosamine 1-phosphate 1,6-phosphomutase | D-Glucosamine1-phosphate <-> D-Glucosamine phosphate | cytosol_0 | 5.4.2.10 | (fig|444454.5.peg.3110) or (fig|444454.5.peg.800) | -
UDP glucose 4 6 hydro lyase UDP 4 dehydro 6 deoxy D glucose forming | UDP-glucose <-> H2O + UDP-4-oxo-6-deoxy-D-glucose | cytosol_0 | 4.2.1.76 | fig|444454.5.peg.4369 | -
Acetyl-CoA:D-glucosamine-1-phosphate N-acetyltransferase | Acetyl-CoA + D-Glucosamine1-phosphate -> CoA + H+ + N-Acetyl-D-glucosamine1-phosphate | cytosol_0 | 2.3.1.157 | (fig|444454.5.peg.3760) and (fig|444454.5.peg.3760) | -

Genes: fig|444454.5.peg.3155, fig|444454.5.peg.3930, fig|444454.5.peg.3806, fig|444454.5.peg.5282, fig|444454.5.peg.4442, fig|444454.5.peg.5197, fig|444454.5.peg.3807, fig|444454.5.peg.3152, fig|444454.5.peg.5198, fig|444454.5.peg.4369, fig|444454.5.peg.1979, fig|444454.5.peg.3153, fig|444454.5.peg.4006, fig|444454.5.peg.3123, fig|444454.5.peg.3760, fig|444454.5.peg.3110, fig|444454.5.peg.800, fig|444454.5.peg.3351